Pseudomonas_SEED_model (SystemsBioinformatics/pub-data): Tropane, piperidine and pyridine alkaloid biosynthesis
Organism: Pseudomonas putida KT2440
4 reactions and 3 genes.
The model file names no subsystems; reactions are grouped by the subsystem or pathway that their identifiers have in BiGG, VMH, KEGG or MetaCyc, so a group may be only a fragment of its pathway.

1. putrescine putrescine 4 aminobutyltransferase ammonia forming (R_rxn00015_c0), EC 2.5.1.44
   2 Putrescine <=> NH3 + Homospermidine  (cytosol_0)
   Genes: PP_0659
   Note: PROTEIN_ASSOCIATION:PP_0659

2. R06730 (R_rxn04561_c0), EC 5.1.-.-
   Ecgonine <=> Pseudoecgonine  (cytosol_0)
   Genes: PP_3722
   Note: PROTEIN_ASSOCIATION:PP_3722

3. primary amine oxidase (R_rxn02828_c0), EC 1.4.3.21
   O2 + N-Methylputrescine <=> NH3 + H2O2 + 1-Methylpyrrolinium  (cytosol_0)
   Genes: PP_4155
   Note: PROTEIN_ASSOCIATION:PP_4155

4. primary amine oxidase (R_rxn04571_c0), EC 1.4.3.21
   H2O + O2 + Cadaverine <=> NH3 + H2O2 + 5-Aminopentanal  (cytosol_0)
   Genes: PP_4155
   Note: PROTEIN_ASSOCIATION:PP_4155

Genes: PP_0659, PP_3722, PP_4155